Histidine metabolism in an organism or community that the file does not name
Subsystem of SRR9220772.asm1 (Gibbons-Lab/2021_microbiome_course_data), a genome-scale metabolic model of an organism or community that the file does not name. It holds 13 reactions and 11 genes.
The model file names no subsystems; reactions are grouped by the subsystem or pathway that their identifiers have in BiGG, VMH, KEGG or MetaCyc, so a group may be only a fragment of its pathway.

1. Phosphoribosylpyrophosphate synthetase, EC 2.7.6.1
   ATP + Alpha-D-Ribose 5-phosphate <-> AMP + H+ + 5-Phospho-alpha-D-ribose 1-diphosphate  (cytosol)
   Genes: k141_10_131 or k141_16_1
   MetaNetX MNXR103215

2. ATP phosphoribosyltransferase, EC 2.4.2.17
   ATP + 5-Phospho-alpha-D-ribose 1-diphosphate -> Diphosphate + 1-(5-Phosphoribosyl)-ATP  (cytosol)
   Genes: k141_18_86
   Rhea 18473, 18474; KEGG R01071; MetaNetX MNXR96132

3. Phosphoribosyl-ATP pyrophosphatase, EC 3.6.1.31
   H2O + 1-(5-Phosphoribosyl)-ATP -> H+ + Diphosphate + 1-(5-Phosphoribosyl)-AMP  (cytosol)
   Genes: k141_11_195 or k141_18_79 or k141_18_85
   Rhea 22828, 22829; KEGG R04035; MetaNetX MNXR103155

4. Phosphoribosyl-AMP cyclohydrolase, EC 3.5.4.19
   H2O + 1-(5-Phosphoribosyl)-AMP -> 1-(5-Phosphoribosyl)-5-[(5-phosphoribosylamino)methylideneamino]imidazole-4-carboxamide  (cytosol)
   Genes: k141_11_195 or k141_18_79
   Rhea 20049, 20050; KEGG R04037; MetaNetX MNXR103154

5. 1-(5-phosphoribosyl)-5-[(5-phosphoribosylamino)methylideneamino)imidazole-4-carboxamide isomerase, EC 5.3.1.16
   1-(5-Phosphoribosyl)-5-[(5-phosphoribosylamino)methylideneamino]imidazole-4-carboxamide <-> 5-[(5-phospho-1-deoxyribulos-1-ylamino)methylideneamino]-1-(5-phosphoribosyl)imidazole-4-carboxamide  (cytosol)
   Genes: k141_11_200 or k141_18_78
   Rhea 15469, 15470; KEGG R04640; MetaNetX MNXR103169

6. Imidazole-glycerol-3-phosphate synthase, EC 2.4.2.-, 4.1.3.-
   L-Glutamine + 5-[(5-phospho-1-deoxyribulos-1-ylamino)methylideneamino]-1-(5-phosphoribosyl)imidazole-4-carboxamide -> 5-Amino-1-(5-Phospho-D-ribosyl)imidazole-4-carboxamide + D-erythro-1-(Imidazol-4-yl)glycerol 3-phosphate + L-Glutamate + H+  (cytosol)
   Genes: k141_18_78 or (k141_11_199 and k141_18_78)
   Rhea 24793, 24794; KEGG R04558; MetaNetX MNXR100811

7. Imidazoleglycerol-phosphate dehydratase, EC 4.2.1.19
   D-erythro-1-(Imidazol-4-yl)glycerol 3-phosphate -> H2O + 3-(Imidazol-4-yl)-2-oxopropyl phosphate  (cytosol)
   Genes: k141_11_197
   Rhea 11040, 11041; KEGG R03457; MetaNetX MNXR100813

8. Histidinol-phosphate transaminase, EC 2.6.1.9
   L-Glutamate + 3-(Imidazol-4-yl)-2-oxopropyl phosphate -> 2-Oxoglutarate + L-Histidinol phosphate  (cytosol)
   Genes: k141_11_196
   Rhea 23744, 23745; KEGG R03243; MetaNetX MNXR95852

9. Histidinol-phosphatase, EC 3.1.3.15
   H2O + L-Histidinol phosphate -> L-Histidinol + Phosphate  (cytosol)
   Genes: k141_11_197
   Rhea 14465, 14466; KEGG R03013; MetaNetX MNXR100642

10. Histidinol dehydrogenase, cytosol, EC 1.1.1.23
   H2O + L-Histidinol + 2 NAD+ -> 3 H+ + L-Histidine + 2 NADH  (cytosol)
   Genes: k141_11_195
   Rhea 20641, 20642; KEGG R01158; MetaNetX MNXR100587

11. Histidinol dehydrogenase, EC 1.1.1.23
   H2O + L-Histidinol + 2 NAD+ -> 3 H+ + L-Histidine + 2 NADH  (cytosol)
   Genes: k141_11_195
   Rhea 20641, 20642; KEGG R01158; MetaNetX MNXR100587

12. Histidinol dehydrogenase step (Histidinal forming)
   L-Histidinol + NAD+ <-> H+ + L-histidinal + NADH  (cytosol)
   Genes: k141_11_195

13. Histidinol dehydrogenase (histidine forming)
   H2O + L-histidinal + NAD+ -> 2 H+ + L-Histidine + NADH  (cytosol)
   Genes: k141_11_195